One subsystem of EMBL GEMs Bartonella quintana str Toulouse, a genome-scale metabolic model of Bartonella quintana str Toulouse: 10 reactions and 4 genes.
The model file names no subsystems; reactions are grouped by the subsystem or pathway that their identifiers have in BiGG, VMH, KEGG or MetaCyc, so a group may be only a fragment of its pathway.

1. Formimidoyltransferase cyclodeaminase reversible, EC 4.3.1.4
   2 H+ + 5forthf c -> 5,10-Methenyltetrahydrofolate + Ammonium  (cytosol)

2. Methenyltetrahydrofolate cyclohydrolase, EC 3.5.4.9
   H2O + 5,10-Methenyltetrahydrofolate <-> 10-Formyltetrahydrofolate + H+  (cytosol)
   Genes: WP_011179094.1

3. Methylenetetrahydrofolate dehydrogenase (NADP), EC 1.5.1.5
   5,10-Methylenetetrahydrofolate + NADP+ <-> 5,10-Methenyltetrahydrofolate + NADPH  (cytosol)
   Genes: WP_011179094.1

4. Tetrahydrofolate aminomethyltransferase, EC 2.1.2.10
   H2O + 5,10-Methenyltetrahydrofolate -> 5-Formyltetrahydrofolate + H+  (cytosol)
   Genes: WP_011179308.1

5. Aminomethyltransferase, EC 2.1.2.10
   5-Formyltetrahydrofolate + H+ -> H2O + 5,10-Methenyltetrahydrofolate  (cytosol)
   Genes: WP_034450007.1

6. 5 formethyltetrahydrofolate cyclo ligase, EC 6.3.3.2
   5-Formyltetrahydrofolate + ATP -> ADP + 5,10-Methenyltetrahydrofolate + Phosphate  (cytosol)
   Genes: WP_034450007.1

7. Glycolaldehyde dehydrogenase, EC 1.2.1.21
   Glycolaldehyde + H2O + NAD+ -> Glycolate + 2 H+ + NADH  (cytosol)

8. Formimidoyltransferase cyclodeaminase, EC 4.3.1.4
   L-Glutamate + 5forthf c <-> H+ + 5,6,7,8-Tetrahydrofolate + N-Formimidoyl-L-glutamate  (cytosol)

9. Dihydrofolate reductase
   7,8-Dihydrofolate + NADP+ <-> NADPH + Folate  (cytosol)

10. Folate reductase, EC 1.5.1.3
   NADPH + Folate -> 7,8-Dihydrofolate + NADP+  (cytosol)
   Genes: WP_011179582.1

Genes: WP_011179582.1, WP_034450007.1, WP_011179094.1, WP_011179308.1

Subsystem: Folate Metabolism